One subsystem of 32019.101 (emmamglass/PATHGENN), a genome-scale metabolic model of Campylobacter fetus subsp. fetus: 16 reactions and 17 genes.
The model file names no subsystems; reactions are grouped by the subsystem or pathway that their identifiers have in BiGG, VMH, KEGG or MetaCyc, so a group may be only a fragment of its pathway.
Identifiers like simp:C6571_06295 are KEGG genes, often of other species, which seem to stand in for this genome's matching genes.

- CDP-4-dehydro-3,6-dideoxy-D-glucose + H2O + NAD ⇌ CDP-4-dehydro-6-deoxy-D-glucose + NADH + H+ in the cytosol. CDP-4-dehydro-3,6-dideoxy-D-glucose:NAD+ 3-oxydoreductase (EC 1.17.1.1), encoded by simp:C6571_06295.
- H2O + NADP + CDP-4-dehydro-3,6-dideoxy-D-glucose ⇌ NADPH + H+ + CDP-4-dehydro-6-deoxy-D-glucose in the cytosol. CDP-4-dehydro-3,6-dideoxy-D-glucose:NADP+ 3-oxydoreductase (EC 1.17.1.1), encoded by simp:C6571_06295.
- UDP-N-acetyl-D-galactosamine + H2O + 2 NAD ⇌ UDP-N-acetyl-D-galactosaminuronic acid + 2 NADH + 3 H+ in the cytosol. rxn04703 (EC 1.1.1.-), encoded by cff:CFF8240_1397.
- UDP-MurNAc + NADP ⇌ NADPH + H+ + UDP-N-acetylglucosamine enolpyruvate in the cytosol. UDP-N-acetylmuramate:NADP+ oxidoreductase (EC 1.1.1.158, 1.3.1.98), encoded by cff:CFF8240_0204.
- UDP-MurNAc + NAD ⇌ NADH + H+ + UDP-N-acetylglucosamine enolpyruvate in the cytosol. UDP-N-acetylmuramate:NADP+ oxidoreductase (EC 1.1.1.158, 1.3.1.98), encoded by cff:CFF8240_0204.
- D-Glucosamine phosphate ⇌ D-Glucosamine1-phosphate in the cytosol. Phosphoglucosamine Mutase (EC 5.4.2.10), encoded by cff:CFF8240_1717.
- Acetyl-CoA + D-Glucosamine1-phosphate → CoA + H+ + N-Acetyl-D-glucosamine1-phosphate in the cytosol. Glucosamine-1-Phosphate N-Acetyltransferase (EC 2.3.1.157), encoded by cft:CFF04554_0760.
- N-Acetyl-D-glucosamine1-phosphate + UTP ⇌ PPi + UDP-N-acetylglucosamine in the cytosol. Udp-N-Acetylglucosamine Diphosphorylase (EC 2.7.7.23), encoded by cft:CFF04554_0760.
- UDP-N-acetylglucosamine + Phosphoenolpyruvate → UDP-N-acetylglucosamine enolpyruvate + Phosphate in the cytosol. Phosphoenolpyruvate:Udp-N-Acetyl-D-Glucosamine 1-Carboxyvinyl-Transferase (EC 2.5.1.7), encoded by cff:CFF8240_0888.
- UDP-N-acetylglucosamine → UDP-2-acetamido-2,6-dideoxy-beta-L-arabino-4-hexulose + H2O in the cytosol. Udp-N-Acetylglucosamine Hydro-Lyase (Inverting; Udp-2-Acetamido-2,6-Dideoxy-Beta-L-Arabino-Hexos-4-Ulose-Forming) (EC 4.2.1.115), encoded by cff:CFF8240_1633 or gtk:GT3570_15280.
- UDP-2-acetamido-4-amino-2,4,6-trideoxy-beta-L-altrose + 2-Oxoglutarate ⇌ L-Glutamate + UDP-2-acetamido-2,6-dideoxy-beta-L-arabino-4-hexulose in the cytosol. Udp-4-Amino-4,6-Dideoxy-N-Acetyl-Beta-L-Altrosamine:2-Oxoglutarate Aminotransferase (EC 2.6.1.92), encoded by metf:CFE53_01745 or cff:CFF8240_1567.
- UDP-L-Ara4O + L-Glutamate ⇌ UDP-L-Ara4N + 2-Oxoglutarate in the cytosol. rxn07474 (EC 2.6.1.87, 2.6.1.92), encoded by hpak:JT17_03390 or nsa:Nitsa_0395.
- 2,4-Bis(acetamido)-2,4,6-trideoxy-beta-L-altropyranose + H2O + Phosphoenolpyruvate → 5,7-Bis(acetylamino)-3,5,7,9-tetradeoxy-L-glycero-alpha-L-manno-2-nonulopyranosonic acid + Phosphate in the cytosol. phosphoenolpyruvate:2,4-bis(acetylamino)-2,4,6-trideoxy-beta-L-altropyranose transferase (phosphate-hydrolysing, 2,7-acetylamino-transfering, 2-carboxy-2-oxoethyl-forming) (EC 2.5.1.97), encoded by cff:CFF8240_1556.
- 5,7-Bis(acetylamino)-3,5,7,9-tetradeoxy-L-glycero-alpha-L-manno-2-nonulopyranosonic acid + CTP → CMP-5,7-diacetamido-3,5,7,9-tetradeoxy-L-glycero-alpha-L-manno-non-2-ulopyranosonate + PPi + H+ in the cytosol. CTP:pseudaminate cytidylyltransferase (EC 2.7.7.81), encoded by cft:CFF04554_1560.
- Acetyl-CoA + UDP-2-acetamido-4-amino-2,4,6-trideoxy-beta-L-altrose → UDP-2,4-bis(acetamido)-2,4,6-trideoxy-beta-L-altropyranose + CoA + H+ in the cytosol. acetyl-CoA:UDP-4-amino-4,6-dideoxy-N-acetyl-beta-L-altrosamine 4-N-acetyltransferase (EC 2.3.1.-, 2.3.1.202), encoded by cff:CFF8240_1634.
- Chitobiose + H2O ⇌ 2 N-Acetyl-beta-D-glucosamine in the cytosol. chitobiose N-acetylglucosaminohydrolase (EC 3.2.1.52), encoded by cff:CFF8240_0777 or gdj:Gdia_1396.

Genes: cff:CFF8240_0888, cff:CFF8240_1633, gtk:GT3570_15280, simp:C6571_06295, cff:CFF8240_1397, metf:CFE53_01745, cff:CFF8240_1567, cff:CFF8240_0204, cff:CFF8240_1717, cft:CFF04554_1560, cft:CFF04554_0760, cff:CFF8240_1556, cff:CFF8240_1634, cff:CFF8240_0777, gdj:Gdia_1396, hpak:JT17_03390, nsa:Nitsa_0395

Subsystem: Amino sugar and nucleotide sugar metabolism